UDP-N-acetyl-beta-L-fucosamine biosynthesis in Thomasclavelia ramosa DSM 1402
Subsystem of Generated by homology with MetaCyc database (JunGeng/Microbiota-D3), a genome-scale metabolic model of Thomasclavelia ramosa DSM 1402. It holds 3 reactions and 2 genes.

1. UDP-N-acetylglucosamine 4,6-dehydratase;UDP-N-acetylglucosamine 4,6-dehydratase (configuration-inverting) (RXN-9998), EC 4.2.1.115
   UDP-N-acetyl-alpha-D-glucosamine → UDP-2-acetamido-2,6-dideoxy-beta-L-arabino-hex-4-ulose + H2O  (system)
   Genes: WP_003534749.1

2. UDP-2-acetamido-2,6-dideoxy-beta-L-arabino-hex-4-ulose 3-epimerase (RXN-14759)
   UDP-2-acetamido-2,6-dideoxy-beta-L-arabino-hex-4-ulose → UDP-2-acetamido-2,6-dideoxy-beta-L-lyxo-4-hexulose  (system)
   Genes: WP_003534745.1
   Evidence: PMID 12464616

3. UDP-2-acetamido-2,6-dideoxy-beta-L-talose dehydrogenase (RXN-14760)
   UDP-N-acetyl-beta-L-pneumosamine + NAD(P)+ ⇌ UDP-2-acetamido-2,6-dideoxy-beta-L-lyxo-4-hexulose + NADH-P-OR-NOP + H+  (system)
   Genes: WP_003534745.1
   Evidence: PMID 12464616

Genes: WP_003534749.1, WP_003534745.1